AGORA2 Enterococcus faecalis 79 3: Heme synthesis
Organism: Enterococcus faecalis 79 3
7 reactions and 2 genes.

- Fe2+ + Protoporphyrin => 2 H+ + Protoheme in the cytosol. Ferrochelatase, Cytosol, encoded by WM7_RS15835. MetaNetX MNXR70157.
- L-Glutamate 1-semialdehyde <=> 5-Amino-4-oxopentanoate in the cytosol. glutamate-1-semialdehyde aminotransferase (EC 5.4.3.8), no gene assigned. MetaNetX MNXR2422.
- 2 5-Amino-4-oxopentanoate => 2 H2O + H+ + Porphobilinogen in the cytosol. Porphobilinogen Synthase (EC 4.2.1.24), no gene assigned. Rhea 24067; KEGG R00036; MetaNetX MNXR103095.
- H2O + 4 Porphobilinogen => Hydroxymethylbilane + 4 Ammonium in the cytosol. Hydroxymethylbilane Synthase (EC 2.5.1.61, 4.3.1.8), no gene assigned. Rhea 13188; KEGG R00084; MetaNetX MNXR100658.
- Hydroxymethylbilane => H2O + Uroporphyrinogen III in the cytosol. Uroporphyrinogen-Iii Synthase (EC 4.2.1.75), no gene assigned. KEGG R03165; MetaNetX MNXR105139.
- 4 H+ + Uroporphyrinogen III => 4 CO2 + Coproporphyrinogen III in the cytosol. Uroporphyrinogen Decarboxylase (Uroporphyrinogen Iii) (EC 4.1.1.37), no gene assigned. KEGG R03197; MetaNetX MNXR105140.
- Coproporphyrinogen III + 2 H+ + O2 => 2 CO2 + 2 H2O + Protoporphyrinogen IX in the cytosol. Coproporphyrinogen Oxidase (O2 Required) (EC 1.3.3.3), encoded by WM7_RS13010. Rhea 18260; KEGG R03220; MetaNetX MNXR96880.